Path2Models BMID000000142575: Purine metabolism
Organism: Streptomyces hygroscopicus subsp. jinggangensis TL01
92 reactions and 90 genes.
The model assigns no subsystems; reactions are grouped by the KEGG pathway of their KEGG reaction, so a group may be only a fragment of its pathway. Arrows are two-way because the pipeline did not curate directions.

- pyruvate + ATP <-> H(+) + ADP + phosphoenolpyruvate in the intracellular. ATP:pyruvate 2-O-phosphotransferase (EC 2.7.1.40), encoded by SHJGH_3253 or SHJGH_6259 or SHJGH_3869.
- H(+) + pyruvate + GTP <-> H(+) + GDP(2-) + phosphoenolpyruvate in the intracellular. GTP:pyruvate 2-O-phosphotransferase (EC 2.7.1.40), encoded by SHJGH_3253 or SHJGH_6259 or SHJGH_3869.
- thioredoxin + GDP(2-) <-> thioredoxin disulfide + H2O + dGDP in the intracellular. 2'-Deoxyguanosine 5'-diphosphate:oxidized-thioredoxin 2'-oxidoreductase (EC 1.17.4.1), encoded by SHJGH_3546 or SHJGH_6101 or SHJGH_6102 or SHJGH_6663.
- dGDP + ADP <-> ATP + dGMP(2-) in the intracellular. ATP:dGMP phosphotransferase (EC 2.7.4.12, 2.7.4.8), encoded by SHJGH_2668 or SHJGH_p1071.
- H2O + dGMP(2-) <-> 2'-deoxyguanosine + phosphate in the intracellular. 2'-Deoxyguanosine 5'-monophosphate phosphohydrolase (EC 3.1.3.2, 3.1.3.31, 3.1.3.5, 3.1.3.6, 3.6.1.11), encoded by SHJGH_4694.
- guanine + 2-deoxy-alpha-D-ribose 1-phosphate(2-) <-> 2'-deoxyguanosine + phosphate in the intracellular. Deoxyguanosine:orthophosphate ribosyltransferase (EC 2.4.2.1, 2.4.2.4), encoded by SHJGH_5793.
- H2O + dGTP(3-) <-> H(+) + triphosphate(4-) + 2'-deoxyguanosine in the intracellular. dGTP triphosphohydrolase (EC 3.1.5.1), encoded by SHJGH_3711.
- H(+) + dGMP(2-) + ADP <-> ATP + 2'-deoxyguanosine in the intracellular. ATP:deoxyguanosine 5'-phosphotransferase (EC 2.7.1.113, 2.7.1.74), encoded by SHJGH_4694.
- H2O + dGTP(3-) <-> H(+) + diphosphate(3-) + dGMP(2-) in the intracellular. 2'-Deoxyguanosine 5'-triphosphate diphosphohydrolase (EC 3.5.4.25, 3.6.1.-, 3.6.1.19, 3.6.1.23, 3.6.1.55, 3.6.1.56), encoded by SHJGH_4130 or SHJGH_4332.
- H2O + L-glutamine zwitterion + 5-phosphoribosyl diphosphate <-> diphosphate(3-) + 5-phosphonato-D-ribosylaminium(1-) + L-glutamate in the intracellular. 5-phosphoribosylamine:diphosphate phospho-alpha-D-ribosyltransferase (glutamate-amidating) (EC 2.4.2.14), encoded by SHJGH_4774.
- H2O + 5'-xanthylate(2-) + ATP + L-glutamine zwitterion <-> 2 H(+) + diphosphate(3-) + GMP(3-) + AMP + L-glutamate in the intracellular. Xanthosine-5'-phosphate:L-glutamine amido-ligase (AMP-forming) (EC 6.3.4.1, 6.3.5.2), encoded by SHJGH_5644.
- H2O + ATP + L-glutamine zwitterion + N(2)-formyl-N(1)-(5-phospho-D-ribosyl)glycinamide(2-) <-> H(+) + 2-(Formamido)-N1-(5-prime-phosphoribosyl)acetamidine + ADP + L-glutamate + phosphate in the intracellular. 5'-Phosphoribosylformylglycinamide:L-glutamine amido-ligase (ADP-forming) (EC 6.3.5.3), encoded by SHJGH_4779 or SHJGH_4780 or SHJGH_4781.
- H(+) + ATP + 2-(Formamido)-N1-(5-prime-phosphoribosyl)acetamidine <-> H(+) + 5-amino-1-(5-phosphonato-D-ribosyl)imidazol-3-ium + ADP + phosphate in the intracellular. 2-(Formamido)-N1-(5-phosphoribosyl)acetamidine cyclo-ligase (ADP-forming) (EC 6.3.3.1), encoded by SHJGH_4773.
- 2 H(+) + 5-carboxylatoamino-1-(5-O-phosphonato-D-ribosyl)imidazole(3-) + ADP + phosphate <-> ATP + 5-amino-1-(5-phosphonato-D-ribosyl)imidazol-3-ium + bicarbonate in the intracellular. 5-amino-1-(5-phospho-D-ribosyl)imidazole:carbon-dioxide ligase (ADP-forming) (EC 6.3.4.18), encoded by SHJGH_4287.
- 2 H(+) + diphosphate(3-) + GMP(3-) + AMP <-> NH4(+) + 5'-xanthylate(2-) + ATP in the intracellular. Xanthosine-5'-phosphate:ammonia ligase (AMP-forming) (EC 6.3.4.1, 6.3.5.2), encoded by SHJGH_5644.
- H(+) + H2O + 2'-deoxyadenosine <-> NH4(+) + 2'-deoxyinosine in the intracellular. Deoxyadenosine aminohydrolase (EC 3.5.4.17, 3.5.4.4), encoded by SHJGH_1757 or SHJGH_1934 or SHJGH_3800 or SHJGH_5534 or SHJGH_5777 or SHJGH_6520.
- hypoxanthine + 2-deoxy-alpha-D-ribose 1-phosphate(2-) <-> phosphate + 2'-deoxyinosine in the intracellular. Deoxyinosine:orthophosphate ribosyltransferase (EC 2.4.2.1, 2.4.2.4), encoded by SHJGH_5793.
- H(+) + H2O + adenosine <-> NH4(+) + inosine in the intracellular. Adenosine aminohydrolase (EC 3.5.4.4), encoded by SHJGH_1757 or SHJGH_1934 or SHJGH_3800 or SHJGH_5534 or SHJGH_5777 or SHJGH_6520.
- inosine + phosphate <-> IMP(2-) + H2O in the intracellular. Inosine 5'-monophosphate phosphohydrolase (EC 3.1.3.1, 3.1.3.31, 3.1.3.5), encoded by SHJGH_4694.
- H(+) + IMP(2-) + L-aspartate(1-) + GTP <-> 2 H(+) + GDP(2-) + N(6)-(1,2-dicarboxylatoethyl)-AMP(4-) + phosphate in the intracellular. IMP:L-aspartate ligase (GDP-forming) (EC 6.3.4.4), encoded by SHJGH_5161.
- AMP + fumarate(2-) <-> N(6)-(1,2-dicarboxylatoethyl)-AMP(4-) in the intracellular. N6-(1,2-dicarboxyethyl)AMP AMP-lyase (fumarate-forming) (EC 4.3.2.2), encoded by SHJGH_2456.
- H(+) + GMP(3-) + ATP <-> GDP(2-) + ADP in the intracellular. ATP:GMP phosphotransferase (EC 2.7.4.8), encoded by SHJGH_2668 or SHJGH_p1071.
- A 3'-phosphopolynucleotide + phosphate <-> GDP(2-) + A 3'-phosphopolynucleotide in the intracellular. polyribonucleotide:phosphate guanylyltransferase (EC 2.7.7.8), encoded by SHJGH_6584.
- A 3'-phosphopolynucleotide + phosphate <-> A 3'-phosphopolynucleotide + ADP in the intracellular. polyribonucleotide:phosphate adenylyltransferase (EC 2.7.7.8), encoded by SHJGH_6584.
- ATP + A 3'-phosphopolynucleotide <-> diphosphate(3-) + A 3'-phosphopolynucleotide in the intracellular. ATP:polynucleotide adenylyltransferase (EC 2.7.7.19, 2.7.7.48, 2.7.7.6), encoded by SHJGH_2667 or SHJGH_5543 or SHJGH_5544 or SHJGH_5586.
- A 3'-phosphopolynucleotide + GTP <-> diphosphate(3-) + A 3'-phosphopolynucleotide in the intracellular. GTP:RNA guanylyltransferase (DNA-directed) (EC 2.7.7.48, 2.7.7.6), encoded by SHJGH_2667 or SHJGH_5543 or SHJGH_5544 or SHJGH_5586.
- diphosphate(3-) + DNA <-> dATP + DNA in the intracellular. Deoxyadenosine 5'-triphosphate:DNA deoxynucleotidyltransferase (DNA-directed) (EC 2.7.7.7), encoded by SHJGH_3048 or SHJGH_3241 or SHJGH_3307 or SHJGH_3821 or SHJGH_4789 or SHJGH_4956 or SHJGH_5233 or SHJGH_5271 or SHJGH_5933 or SHJGH_6926.
- ATP + dADP <-> dATP + ADP in the intracellular. ATP:dADP phosphotransferase (EC 2.7.4.6), encoded by SHJGH_3869 or SHJGH_3253 or SHJGH_6259.
- pyruvate + dATP <-> H(+) + dADP + phosphoenolpyruvate in the intracellular. dATP:pyruvate 2-O-phosphotransferase (EC 2.7.1.40), encoded by SHJGH_3253 or SHJGH_6259 or SHJGH_3869.
- thioredoxin + ADP <-> thioredoxin disulfide + H2O + dADP in the intracellular. 2'-Deoxyadenosine 5'-diphosphate:oxidized-thioredoxin 2'-oxidoreductase (EC 1.17.4.1), encoded by SHJGH_3546 or SHJGH_6101 or SHJGH_6102 or SHJGH_6663.
- dADP + ADP <-> ATP + dAMP in the intracellular. ATP:dAMP phosphotransferase (EC 2.7.4.11, 2.7.4.3), encoded by SHJGH_2201 or SHJGH_5580.
- H2O + dAMP <-> 2'-deoxyadenosine + phosphate in the intracellular. 2'-Deoxyadenosine 5'-monophosphate phosphohydrolase (EC 3.1.3.5), encoded by SHJGH_4694.
- adenine + 2-deoxy-alpha-D-ribose 1-phosphate(2-) <-> 2'-deoxyadenosine + phosphate in the intracellular. Deoxyadenosine:orthophosphate ribosyltransferase (EC 2.4.2.1, 2.4.2.4), encoded by SHJGH_5793.
- H(+) + dAMP + ADP <-> ATP + 2'-deoxyadenosine in the intracellular. ATP:deoxyadenosine 5'-phosphotransferase (EC 2.7.1.74, 2.7.1.76), encoded by SHJGH_4694.
- pyruvate + dGTP(3-) <-> H(+) + dGDP + phosphoenolpyruvate in the intracellular. dGTP:pyruvate 2-O-phosphotransferase (EC 2.7.1.40), encoded by SHJGH_3253 or SHJGH_6259 or SHJGH_3869.
- H(+) + ATP + dGDP <-> dGTP(3-) + ADP in the intracellular. ATP:dGDP phosphotransferase (EC 2.7.4.6), encoded by SHJGH_3869 or SHJGH_3253 or SHJGH_6259.
- diphosphate(3-) + DNA <-> dGTP(3-) + DNA in the intracellular. Deoxyguanosine 5'-triphosphate:DNA deoxynucleotidyltransferase (DNA-directed) (EC 2.7.7.7), encoded by SHJGH_3048 or SHJGH_3241 or SHJGH_3307 or SHJGH_3821 or SHJGH_4789 or SHJGH_4956 or SHJGH_5233 or SHJGH_5271 or SHJGH_5933 or SHJGH_6926.
- adenine + 5-phosphoribosyl diphosphate <-> diphosphate(3-) + AMP in the intracellular. AMP:diphosphate phospho-D-ribosyltransferase (EC 2.4.2.7, 2.4.2.8), encoded by SHJGH_2702.
- hypoxanthine + 5-phosphoribosyl diphosphate <-> diphosphate(3-) + IMP(2-) in the intracellular. IMP:diphosphate phospho-D-ribosyltransferase (EC 2.4.2.8), encoded by SHJGH_5295.
- H(+) + NADH(2-) + 5'-xanthylate(2-) <-> IMP(2-) + H2O + NAD(+) in the intracellular. IMP:NAD+ oxidoreductase (EC 1.1.1.205), encoded by SHJGH_2656 or SHJGH_5629 or SHJGH_5630.
- H2O + ITP(3-) <-> H(+) + diphosphate(3-) + IMP(2-) in the intracellular. Inosine 5'-triphosphate pyrophosphohydrolase (EC 3.6.1.-, 3.6.1.19, 3.6.1.8), encoded by SHJGH_4130 or SHJGH_4332.
- IMP(2-) + H2O <-> 5-formamido-1-(5-phospho-D-ribosyl)imidazole-4-carboxamide(2-) in the intracellular. IMP 1,2-hydrolase (decyclizing) (EC 2.1.2.3, 3.5.4.10), encoded by SHJGH_5678.
- 10-formyltetrahydrofolate(2-) + 5-amino-1-(5-phospho-D-ribosyl)imidazole-4-carboxamide(2-) <-> 5-formamido-1-(5-phospho-D-ribosyl)imidazole-4-carboxamide(2-) + (6S)-5,6,7,8-tetrahydrofolate in the intracellular. 10-Formyltetrahydrofolate:5'-phosphoribosyl-5-amino-4-imidazolecarboxamide formyltransferase (EC 2.1.2.3), encoded by SHJGH_5678 or SHJGH_5677.
- ATP + 5-amino-1-(5-phospho-D-ribosyl)imidazole-4-carboxamide(2-) + formate <-> 5-formamido-1-(5-phospho-D-ribosyl)imidazole-4-carboxamide(2-) + ADP + phosphate in the intracellular. 5-formaminoimidazole-4-carboxamide-1-beta-D-ribofuranosyl 5'-monophosphate synthetase (EC 6.3.4.-), encoded by SHJGH_5678.
- H(+) + N(2)-formyl-N(1)-(5-phospho-D-ribosyl)glycinamide(2-) + (6S)-5,6,7,8-tetrahydrofolate <-> 10-formyltetrahydrofolate(2-) + N(1)-(5-phospho-D-ribosyl)glycinamide(1-) in the intracellular. 10-Formyltetrahydrofolate:5'-phosphoribosylglycinamide formyltransferase (EC 2.1.2.2), encoded by SHJGH_5677 or SHJGH_5678.
- H(+) + N(1)-(5-phospho-D-ribosyl)glycinamide(1-) + ADP + phosphate <-> glycine + ATP + 5-phosphonato-D-ribosylaminium(1-) in the intracellular. 5-Phospho-D-ribosylamine:glycine ligase (ADP-forming) (EC 6.3.4.13), encoded by SHJGH_4788.
- hypoxanthine + D-ribose 5-phosphate <-> IMP(2-) + H2O in the intracellular. 5'-Inosinate phosphoribohydrolase (EC 3.2.2.12), encoded by SHJGH_5295.
- 9H-xanthine + 5-phosphoribosyl diphosphate <-> diphosphate(3-) + 5'-xanthylate(2-) in the intracellular. XMP:pyrophosphate phosphoribosyltransferase (EC 2.4.2.22, 2.4.2.8), encoded by SHJGH_5295.
- guanine + 5-phosphoribosyl diphosphate <-> diphosphate(3-) + GMP(3-) in the intracellular. GMP:diphosphate 5-phospho-alpha-D-ribosyltransferase (EC 2.4.2.22, 2.4.2.7, 2.4.2.8), encoded by SHJGH_5295 or SHJGH_2702.
- guanosine + phosphate <-> GMP(3-) + H2O in the intracellular. Guanosine 5'-monophosphate phosphohydrolase (EC 3.1.3.1, 3.1.3.2, 3.1.3.25, 3.1.3.31, 3.1.3.5, 3.1.3.6, 3.6.1.11), encoded by SHJGH_4694.
- H2O + GTP <-> H(+) + diphosphate(3-) + GMP(3-) in the intracellular. GTP diphosphohydrolase (diphosphate-forming) (EC 3.5.4.25, 3.6.1.19, 3.6.1.55, 3.6.1.8, 3.6.1.9), encoded by SHJGH_4130 or SHJGH_4332.
- H(+) + ATP + sulfate <-> diphosphate(3-) + adenosine 5'-phosphosulfate in the intracellular. ATP:sulfate adenylyltransferase (EC 2.7.7.4), encoded by SHJGH_6945.
- H(+) + 3'-phosphoadenosine-5'-phosphosulfate + ADP <-> adenosine 5'-phosphosulfate + ATP in the intracellular. ATP:adenylylsulfate 3'-phosphotransferase (EC 2.7.1.25), encoded by SHJGH_6946.
- H(+) + diphosphate(3-) + 5'-xanthylate(2-) <-> XTP(3-) + H2O in the intracellular. XTP pyrophosphohydrolase (EC 3.6.1.-, 3.6.1.19), encoded by SHJGH_4130 or SHJGH_4332.
- dITP + H2O <-> H(+) + diphosphate(3-) + dIMP in the intracellular. 2'-Deoxyinosine-5'-triphosphate pyrophosphohydrolase (EC 3.6.1.-, 3.6.1.19), encoded by SHJGH_4130 or SHJGH_4332.
- 5-phosphoribosyl diphosphate + 5-amino-4-imidazolecarboxyamide <-> diphosphate(3-) + 5-amino-1-(5-phospho-D-ribosyl)imidazole-4-carboxamide(2-) in the intracellular. 1-(5'-Phosphoribosyl)-5-amino-4-imidazolecarboxamide:pyrophosphate phosphoribosyltransferase (EC 2.4.2.7), encoded by SHJGH_2702.
- (2S)-2-[5-amino-1-(5-O-phosphonato-beta-D-ribosyl)imidazole-4-carboxamido]succinate <-> 5-amino-1-(5-phospho-D-ribosyl)imidazole-4-carboxamide(2-) + fumarate(2-) in the intracellular. 1-(5'-Phosphoribosyl)-5-amino-4-(N-succinocarboxamide)-imidazole AMP-lyase (EC 4.3.2.2), encoded by SHJGH_2456.
- H2O + 5'-xanthylate(2-) <-> xanthosine + phosphate in the intracellular. Xanthosine 5'-phosphate phosphohydrolase (EC 3.1.3.5), encoded by SHJGH_4694.
- 9H-xanthine + alpha-D-ribose 1-phosphate(2-) <-> xanthosine + phosphate in the intracellular. Xanthosine:orthophosphate ribosyltransferase (EC 2.4.2.-, 2.4.2.1), encoded by SHJGH_5793.
- H2O + hypoxanthine + NAD(+) <-> H(+) + NADH(2-) + 9H-xanthine in the intracellular. hypoxanthine:NAD+ oxidoreductase (EC 1.1.1.204, 1.17.1.4), encoded by SHJGH_0508 or SHJGH_0509 or SHJGH_0510 or SHJGH_7533 or SHJGH_7534 or SHJGH_7535.
- H(+) + NADH(2-) + 7,9-dihydro-1H-purine-2,6,8(3H)-trione <-> 9H-xanthine + H2O + NAD(+) in the intracellular. xanthine:NAD+ oxidoreductase (EC 1.1.1.204, 1.17.1.4), encoded by SHJGH_0508 or SHJGH_0509 or SHJGH_0510 or SHJGH_7533 or SHJGH_7534 or SHJGH_7535.
- H(+) + NADH(2-) + dioxygen + 7,9-dihydro-1H-purine-2,6,8(3H)-trione <-> 5-hydroxyisouric acid + H2O + NAD(+) in the intracellular. urate,NADH:oxygen oxidoreductase (5-hydroxyisourate forming) (EC 1.14.13.113), encoded by SHJGH_7031.
- H2O + dioxygen + 7,9-dihydro-1H-purine-2,6,8(3H)-trione <-> 5-hydroxyisouric acid + hydrogen peroxide in the intracellular. Urate:oxygen oxidoreductase (EC 1.7.3.3), encoded by SHJGH_7031.
- H(+) + 5-hydroxy-2-oxo-4-ureido-2,5-dihydro-1H-imidazole-5-carboxylate <-> 5-hydroxyisouric acid + H2O in the intracellular. 5-hydroxyisourate amidohydrolase (EC 3.5.2.17), encoded by SHJGH_7030.
- H2O + hypoxanthine + dioxygen <-> 9H-xanthine + hydrogen peroxide in the intracellular. Hypoxanthine:oxygen oxidoreductase (EC 1.17.1.4, 1.17.3.2, 1.2.3.11), encoded by SHJGH_0508 or SHJGH_0509 or SHJGH_0510 or SHJGH_7533 or SHJGH_7534 or SHJGH_7535.
- hydrogen peroxide + 7,9-dihydro-1H-purine-2,6,8(3H)-trione <-> 9H-xanthine + H2O + dioxygen in the intracellular. Xanthine:oxygen oxidoreductase (EC 1.17.3.2), encoded by SHJGH_0508 or SHJGH_0509 or SHJGH_0510 or SHJGH_7533 or SHJGH_7534 or SHJGH_7535.
- H(+) + GTP + ADP <-> ATP + GDP(2-) in the intracellular. ATP:GDP phosphotransferase (EC 2.7.4.6, 2.7.4.8), encoded by SHJGH_3869 or SHJGH_3253 or SHJGH_6259.
- hypoxanthine + alpha-D-ribose 1-phosphate(2-) <-> inosine + phosphate in the intracellular. inosine:phosphate alpha-D-ribosyltransferase (EC 2.4.2.1, 2.4.2.15, 2.4.2.44), encoded by SHJGH_5793.
- 2 H(+) + urea + H2O <-> CO(2) + 2 NH4(+) in the intracellular. Urea amidohydrolase (EC 3.5.1.5), encoded by SHJGH_2432 or SHJGH_2433 or SHJGH_2434 or SHJGH_6386 or SHJGH_6387.
- 2 H(+) + carbamoyl phosphate(2-) + ADP <-> CO(2) + NH4(+) + ATP in the intracellular. ATP:carbamate phosphotransferase (EC 2.7.2.2), encoded by SHJGH_1327.
- H(+) + 5-hydroxy-2-oxo-4-ureido-2,5-dihydro-1H-imidazole-5-carboxylate <-> CO(2) + Allantoin in the intracellular. 2-oxo-4-hydroxy-4-carboxy-5-ureidoimidazoline decarboxylase (EC 4.1.1.-, 4.1.1.n1), encoded by SHJGH_7029.
- H2O + Allantoin <-> H(+) + allantoate in the intracellular. Allantoin amidohydrolase (EC 3.5.2.5), encoded by SHJGH_7056.
- H2O + allantoate <-> urea + (-)-ureidoglycolate in the intracellular. Allantoate amidinohydrolase (EC 3.5.3.4), encoded by SHJGH_7057.
- H(+) + AMP + 5-phosphoribosyl diphosphate <-> ATP + D-ribose 5-phosphate in the intracellular. ATP:D-ribose-5-phosphate diphosphotransferase (EC 2.7.6.1), encoded by SHJGH_4357.
- alpha-D-ribose 1-phosphate(2-) <-> D-ribose 5-phosphate in the intracellular. D-Ribose 1,5-phosphomutase (EC 5.4.2.2, 5.4.2.7), encoded by SHJGH_1760.
- H2O + ADP-D-ribose <-> 2 H(+) + AMP + D-ribose 5-phosphate in the intracellular. ADP-ribose ribophosphohydrolase (EC 3.6.1.-, 3.6.1.13, 3.6.1.21, 3.6.1.53), encoded by SHJGH_2986 or SHJGH_7046.
- H(+) + (2S)-2-[5-amino-1-(5-O-phosphonato-beta-D-ribosyl)imidazole-4-carboxamido]succinate + ADP + phosphate <-> ATP + L-aspartate(1-) + 5-amino-1-(5-phosphonato-D-ribosyl)imidazole-4-carboxylate in the intracellular. 1-(5-Phosphoribosyl)-5-amino-4-carboxyimidazole:L-aspartate ligase (ADP-forming) (EC 6.3.2.6), encoded by SHJGH_4784.
- 5-amino-1-(5-phosphonato-D-ribosyl)imidazole-4-carboxylate <-> 5-carboxylatoamino-1-(5-O-phosphonato-D-ribosyl)imidazole(3-) in the intracellular. 5-carboxyamino-1-(5-phospho-D-ribosyl)imidazole carboxymutase (EC 5.4.99.18), encoded by SHJGH_4286.
- ATP + ADP <-> ATP + ADP in the intracellular. ATP:ADP phosphatransferase (EC 2.4.2.12, 2.7.4.6, 3.6.4.10), encoded by SHJGH_3869 or SHJGH_3253 or SHJGH_6259.
- AMP + ATP <-> 2 ADP in the intracellular. ATP:AMP phosphotransferase (EC 2.7.4.3), encoded by SHJGH_2201 or SHJGH_5580.
- H(+) + AMP + ADP <-> adenosine + ATP in the intracellular. ATP:adenosine 5'-phosphotransferase (EC 2.7.1.20, 2.7.1.74), encoded by SHJGH_3403 or SHJGH_4694.
- adenosine + phosphate <-> AMP + H2O in the intracellular. Adenosine 5'-monophosphate phosphohydrolase (EC 3.1.3.1, 3.1.3.2, 3.1.3.31, 3.1.3.5, 3.1.3.6, 3.6.1.11, 3.6.1.5, 3.6.1.9), encoded by SHJGH_4694 or SHJGH_3403.
- adenosine + phosphate <-> adenine + alpha-D-ribose 1-phosphate(2-) in the intracellular. Adenosine:phosphate alpha-D-ribosyltransferase (EC 2.4.2.1, 2.4.2.28), encoded by SHJGH_5793.
- H2O + adenosine <-> adenine + beta-D-ribose in the intracellular. Adenosine ribohydrolase (EC 3.2.2.1, 3.2.2.7, 3.2.2.8), encoded by SHJGH_5793.
- guanine + alpha-D-ribose 1-phosphate(2-) <-> guanosine + phosphate in the intracellular. guanosine:phosphate alpha-D-ribosyltransferase (EC 2.4.2.1, 2.4.2.15), encoded by SHJGH_5793.
- H(+) + ATP + IDP <-> ITP(3-) + ADP in the intracellular. ATP:IDP phosphotransferase (EC 2.7.4.6), encoded by SHJGH_3869.
- 2 H(+) + guanosine 3',5'-bis(diphosphate) + phosphate <-> H(+) + guanosine 3'-diphosphate 5'-triphosphate + H2O in the intracellular. guanosine 3'-diphosphate 5'-triphosphate 5'-phosphohydrolase (EC 3.6.1.11, 3.6.1.40), encoded by SHJGH_4324 or SHJGH_5343.
- H(+) + AMP + guanosine 3'-diphosphate 5'-triphosphate <-> ATP + GTP in the intracellular. ATP:GTP 3'-diphosphotransferase (EC 2.7.6.5), encoded by SHJGH_2700 or SHJGH_6652.
- H2O + 2',3'-cyclic GMP <-> H(+) + 3'-GMP in the intracellular. 2',3'-Cyclic GMP 3'-nucleotidohydrolase (EC 3.1.4.16), encoded by SHJGH_3254.
- H2O + 2',3'-cyclic AMP <-> H(+) + 3'-AMP in the intracellular. 2',3'-Cyclic AMP 3'-nucleotidohydrolase (EC 3.1.4.16), encoded by SHJGH_3254.
- dIDP + ATP <-> dITP + ADP in the intracellular. ATP:dIDP phosphotransferase (EC 2.7.4.6), encoded by SHJGH_3869.
- H2O + ATP <-> H(+) + ADP + phosphate in the intracellular. ATP phosphohydrolase (EC 3.6.3.6), encoded by SHJGH_8541 or SHJGH_8542 or SHJGH_8543 or SHJGH_8546 or SHJGH_8547.

Genes: SHJGH_3253, SHJGH_6259, SHJGH_3869, SHJGH_4357, SHJGH_1760, SHJGH_3546, SHJGH_6101, SHJGH_6102, SHJGH_6663, SHJGH_4774, SHJGH_4788, SHJGH_5677, SHJGH_5678, SHJGH_4773, SHJGH_2456, SHJGH_4784, SHJGH_6584, SHJGH_2667, SHJGH_5543, SHJGH_5544, SHJGH_5586, SHJGH_3048, SHJGH_3241, SHJGH_3307, SHJGH_3821, SHJGH_4789, SHJGH_4956, SHJGH_5233, SHJGH_5271, SHJGH_5933, SHJGH_6926, SHJGH_2201, SHJGH_5580, SHJGH_5161, SHJGH_4694, SHJGH_3403, SHJGH_2702, SHJGH_1757, SHJGH_1934, SHJGH_3800, SHJGH_5534, SHJGH_5777, SHJGH_6520, SHJGH_5793, SHJGH_2656, SHJGH_5629, SHJGH_5630, SHJGH_5644, SHJGH_5295, SHJGH_2668, SHJGH_p1071, SHJGH_7057, SHJGH_7056, SHJGH_7031, SHJGH_2432, SHJGH_2433, SHJGH_2434, SHJGH_6386, SHJGH_6387, SHJGH_7030, SHJGH_4324, SHJGH_5343, SHJGH_2700, SHJGH_6652, SHJGH_6945, SHJGH_6946, SHJGH_0508, SHJGH_0509, SHJGH_0510, SHJGH_7533, SHJGH_7534, SHJGH_7535, SHJGH_4779, SHJGH_4780, SHJGH_4781, SHJGH_4130, SHJGH_4332, SHJGH_3254, SHJGH_3711, SHJGH_2986, SHJGH_7046, SHJGH_1327, SHJGH_4287, SHJGH_4286, SHJGH_7029, SHJGH_8541, SHJGH_8542, SHJGH_8543, SHJGH_8546, SHJGH_8547